# De Novo Triacylglycerol Biosynthesis TG(18:2(9Z,12Z)/20:5(5Z,8Z,11Z,14Z,17Z)/20:5(5Z,8Z,11Z,14Z,17Z)) (SMP0090827, PW091847)

Organism: Rattus norvegicus
Category: Metabolic

## Summary
A triglyceride (TG, triacylglycerol, TAG, or triacylglyceride) is an ester derived from glycerol and three fatty acids. Triglycerides are the main constituents of body fat in humans and other animals, as well as vegetable fat. They are also present in the blood to enable the bidirectional transference of adipose fat and blood glucose from the liver, and are a major component of human skin oils (Wikipedia). De novo biosynthesis of triglycerides is also known as the phosphatidic acid pathway, and it is mainly associated with the liver and adipose tissue. All membrane-localized enzymes are coloured dark green in the image. First, dihydroxyacetone phosphate (or glycerone phosphate) from glycolysis is used by the cytosolic enzyme glycerol-3-phosphate dehydrogenase [NAD(+)] to synthesize sn-glycerol 3-phosphate. Second, the mitochondrial outer membrane enzyme glycerol-3-phosphate acyltransferase esterifies an acyl-group to the sn-1 position of sn-glycerol 3-phosphate to form 1-acyl-sn-glycerol 3-phosphate (lysophosphatidic acid or LPA). The next three steps are localized to the endoplasmic reticulum membrane. The enzyme 1-acyl-sn-glycerol-3-phosphate acyltransferase converts LPA into phosphatidic acid (1,2-diacyl-sn-glycerol 3-phosphate) by esterifying an acyl-group to the sn-2 position of the glycerol backbone. Next, magnesium-dependent phosphatidate phosphatase catalyzes the conversion of phosphatidic acid into diacylglycerol. Last, the enzyme diacylglycerol O-acyltransferase synthesizes triacylglycerol from diacylglycerol and a fatty acyl-CoA.

## Reactions
1. NADH + Dihydroxyacetone phosphate + Hydrogen Ion => NAD + Glycerol 3-phosphate; enzyme: Glycerol-3-phosphate dehydrogenase [NAD(+)], cytoplasmic (Gpd1l)
2. Linoleoyl-CoA + Glycerol 3-phosphate => Coenzyme A + LPA(18:2(9Z,12Z)/0:0); enzyme: Glycerol-3-phosphate acyltransferase 2, mitochondrial (Gpat2)
3. Transport: LPA(18:2(9Z,12Z)/0:0) [Mitochondrial Outer Membrane] => LPA(18:2(9Z,12Z)/0:0) [Endoplasmic Reticulum Membrane]
4. Eicosapentaenoyl-CoA + LPA(18:2(9Z,12Z)/0:0) => Coenzyme A + PA(18:2(9Z,12Z)/20:5(5Z,8Z,11Z,14Z,17Z)); enzyme: 1-acylglycerol-3-phosphate O-acyltransferase 1
5. Water + PA(18:2(9Z,12Z)/20:5(5Z,8Z,11Z,14Z,17Z)) => DG(18:2(9Z,12Z)/20:5(5Z,8Z,11Z,14Z,17Z)/0:0) + Phosphate; enzyme: Lipin 2
6. DG(18:2(9Z,12Z)/20:5(5Z,8Z,11Z,14Z,17Z)/0:0) + Eicosapentaenoyl-CoA => TG(18:2(9Z,12Z)/20:5(5Z,8Z,11Z,14Z,17Z)/20:5(5Z,8Z,11Z,14Z,17Z)) + Coenzyme A; enzyme: Diacylglycerol O-acyltransferase (Dgat1)

## Linked pathways
Glycolysis via Dihydroxyacetone phosphate

## Proteins
Glycerol-3-phosphate dehydrogenase [NAD(+)] (Gpd1l, D3ZAP9); Glycerol-3-phosphate acyltransferase 2, mitochondrial (Gpat2, D3ZI76); 1-acylglycerol-3-phosphate O-acyltransferase 1; Lipin 2; Diacylglycerol O-acyltransferase 1 (Dgat1, Q9ERM3)

## Metabolites
Coenzyme A; DG(18:2(9Z,12Z)/20:5(5Z,8Z,11Z,14Z,17Z)/0:0); Dihydroxyacetone phosphate; Eicosapentaenoyl-CoA; Glycerol 3-phosphate; Hydrogen Ion; LPA(18:2(9Z,12Z)/0:0); Linoleoyl-CoA; NAD; NADH; PA(18:2(9Z,12Z)/20:5(5Z,8Z,11Z,14Z,17Z)); Phosphate; TG(18:2(9Z,12Z)/20:5(5Z,8Z,11Z,14Z,17Z)/20:5(5Z,8Z,11Z,14Z,17Z)); Water